De Novo Triacylglycerol Biosynthesis TG(22:1(13Z)/18:1(11Z)/18:4(6Z,9Z,12Z,15Z)) (SMP0023534, PW024409)

Organism: Homo sapiens
Category: Metabolite Pathway / Metabolic

Summary
A triglyceride (TG, triacylglycerol, TAG, or triacylglyceride) is an ester derived from glycerol and three fatty acids. Triglycerides are the main constituents of body fat in humans and other animals, as well as vegetable fat. They are also present in the blood to enable the bidirectional transference of adipose fat and blood glucose from the liver, and are a major component of human skin oils. (Wikipedia) De novo biosynthesis of triglycerides is also known as the phosphatidic acid pathway, and it is mainly associated with the liver and adipose tissue. All membrane-localized enzymes are coloured dark green in the image. First, dihydroxyacetone phosphate (or glycerone phosphate) from glycolysis is used by the cytosolic enzyme glycerol-3-phosphate dehydrogenase [NAD(+)] to synthesize sn-glycerol 3-phosphate. Second, the mitochondrial outer membrane enzyme glycerol-3-phosphate acyltransferase esterifies an acyl-group to the sn-1 position of sn-glycerol 3-phosphate to form 1-acyl-sn-glycerol 3-phosphate (lysophosphatidic acid or LPA). The next three steps are localized to the endoplasmic reticulum membrane. The enzyme 1-acyl-sn-glycerol-3-phosphate acyltransferase converts LPA into phosphatidic acid (1,2-diacyl-sn-glycerol 3-phosphate) by esterifying an acyl-group to the sn-2 position of the glycerol backbone. Next, magnesium-dependent phosphatidate phosphatase catalyzes the conversion of phosphatidic acid into diacylglycerol. Last, the enzyme diacylglycerol O-acyltransferase synthesizes triacylglycerol from diacylglycerol and a fatty acyl-CoA.

Proteins
Glycerol-3-phosphate acyltransferase 1, mitochondrial (GPAM, Q9HCL2); Glycerol-3-phosphate dehydrogenase [NAD(+)], cytoplasmic (GPD1, P21695); 1-acyl-sn-glycerol-3-phosphate acyltransferase alpha (AGPAT1, Q99943); Diacylglycerol O-acyltransferase 1 (DGAT1, O75907); Phosphatidate phosphatase LPIN1 (LPIN1, Q14693)

Metabolites
Coenzyme A; DG(22:1(13Z)/18:1(11Z)/0:0); Dihydroxyacetone phosphate; Erucoyl-CoA; Glycerol 3-phosphate; Hydrogen Ion; LPA(22:1(13Z)/0:0); NAD; NADH; PA(22:1(13Z)/18:1(11Z)); Phosphate; Stearidonoyl-CoA; TG(22:1(13Z)/18:1(11Z)/18:4(6Z,9Z,12Z,15Z)); Water; cis-Vaccenoyl-CoA

Reactions and transport
1. NADH + Dihydroxyacetone phosphate + Hydrogen Ion => NAD + Glycerol 3-phosphate; catalysed by Glycerol-3-phosphate dehydrogenase [NAD(+)], cytoplasmic (GPD1)
2. Glycerol 3-phosphate + Erucoyl-CoA => Coenzyme A + LPA(22:1(13Z)/0:0); catalysed by Glycerol-3-phosphate acyltransferase 1, mitochondrial (GPAM)
3. LPA(22:1(13Z)/0:0) + cis-Vaccenoyl-CoA => Coenzyme A + PA(22:1(13Z)/18:1(11Z)); catalysed by 1-acyl-sn-glycerol-3-phosphate acyltransferase alpha (AGPAT1)
4. Water + PA(22:1(13Z)/18:1(11Z)) => DG(22:1(13Z)/18:1(11Z)/0:0) + Phosphate; catalysed by Phosphatidate phosphatase LPIN1 (LPIN1)
5. DG(22:1(13Z)/18:1(11Z)/0:0) + Stearidonoyl-CoA => Coenzyme A + TG(22:1(13Z)/18:1(11Z)/18:4(6Z,9Z,12Z,15Z)); catalysed by Diacylglycerol O-acyltransferase 1 (DGAT1)

Linked pathways
Glycolysis via Dihydroxyacetone phosphate

References
PMID 18238778, PMID 21873652, PMID 16214399, PMID 8944226, PMID 24549054, PMID 7772607, PMID 14702039, PMID 17974005